A KEGG organism pathway
Organism: Leptospira biflexa serovar Patoc Patoc 1 (Paris) (Prokaryotes > Bacteria > Spirochaetota > Leptospira)
Derived from the reference map by orthology, which does not show that the pathway is active here.

## Reaction sequence 1 (genes listed for only part of it)
1) Palmitoyl-CoA => trans-Hexadec-2-enoyl-CoA. Palmitoyl-CoA + FAD <=> trans-Hexadec-2-enoyl-CoA + FADH2 (R01279, EC 1.3.8.7). Catalysed by acyl-CoA dehydrogenase: acdA2 (LEPBI_I0057), LEPBI_I2302, LEPBI_I3333.
2) trans-Hexadec-2-enoyl-CoA <=> (S)-3-Hydroxyhexadecanoyl-CoA. Reaction R04738. No gene is listed for this step.
3) (S)-3-Hydroxyhexadecanoyl-CoA <=> 3-Oxopalmitoyl-CoA. Reaction R04737. No gene is listed for this step.
4) 3-Oxopalmitoyl-CoA <=> Tetradecanoyl-CoA + Acetyl-CoA. Tetradecanoyl-CoA + Acetyl-CoA <=> CoA + 3-Oxopalmitoyl-CoA (R03991, EC 2.3.1.16). Catalysed by acetyl-CoA acyltransferase: LEPBI_I0511.
5) Tetradecanoyl-CoA => trans-Tetradec-2-enoyl-CoA. Tetradecanoyl-CoA + FAD <=> trans-Tetradec-2-enoyl-CoA + FADH2 (R03990, EC 1.3.8.7). Catalysed by acyl-CoA dehydrogenase: acdA2, LEPBI_I2302, LEPBI_I3333.
6) trans-Tetradec-2-enoyl-CoA <=> (S)-3-Hydroxytetradecanoyl-CoA. Reaction R04740. No gene is listed for this step.
7) (S)-3-Hydroxytetradecanoyl-CoA <=> 3-Oxotetradecanoyl-CoA. Reaction R04739. No gene is listed for this step.
8) 3-Oxotetradecanoyl-CoA <=> Lauroyl-CoA + Acetyl-CoA. Lauroyl-CoA + Acetyl-CoA <=> CoA + 3-Oxotetradecanoyl-CoA (R03858, EC 2.3.1.16). Catalysed by acetyl-CoA acyltransferase: LEPBI_I0511.
9) Lauroyl-CoA => 2-trans-Dodecenoyl-CoA. Lauroyl-CoA + FAD <=> 2-trans-Dodecenoyl-CoA + FADH2 (R03857, EC 1.3.8.7). Catalysed by acyl-CoA dehydrogenase: acdA2, LEPBI_I2302, LEPBI_I3333.
10) 2-trans-Dodecenoyl-CoA <=> (S)-3-Hydroxydodecanoyl-CoA. Reaction R04170. No gene is listed for this step.
11) (S)-3-Hydroxydodecanoyl-CoA <=> 3-Oxododecanoyl-CoA. Reaction R04741. No gene is listed for this step.
12) 3-Oxododecanoyl-CoA <=> Decanoyl-CoA + Acetyl-CoA. Decanoyl-CoA + Acetyl-CoA <=> CoA + 3-Oxododecanoyl-CoA (R04742, EC 2.3.1.16). Catalysed by acetyl-CoA acyltransferase: LEPBI_I0511.
13) Decanoyl-CoA => trans-Dec-2-enoyl-CoA. Decanoyl-CoA + FAD <=> trans-Dec-2-enoyl-CoA + FADH2 (R04754, EC 1.3.8.7). Catalysed by acyl-CoA dehydrogenase: acdA2, LEPBI_I2302, LEPBI_I3333.
14) trans-Dec-2-enoyl-CoA <=> (S)-Hydroxydecanoyl-CoA. Reaction R04744. No gene is listed for this step.
15) (S)-Hydroxydecanoyl-CoA <=> 3-Oxodecanoyl-CoA. Reaction R04743. No gene is listed for this step.
16) 3-Oxodecanoyl-CoA <=> Octanoyl-CoA + Acetyl-CoA. Octanoyl-CoA + Acetyl-CoA <=> CoA + 3-Oxodecanoyl-CoA (R03778, EC 2.3.1.16). Catalysed by acetyl-CoA acyltransferase: LEPBI_I0511.
17) Octanoyl-CoA => trans-Oct-2-enoyl-CoA. Octanoyl-CoA + FAD <=> trans-Oct-2-enoyl-CoA + FADH2 (R03777, EC 1.3.8.7). Catalysed by acyl-CoA dehydrogenase: acdA2, LEPBI_I2302, LEPBI_I3333.
18) trans-Oct-2-enoyl-CoA <=> (S)-3-Hydroxyoctanoyl-CoA. Reaction R04746. No gene is listed for this step.
19) (S)-3-Hydroxyoctanoyl-CoA <=> 3-Oxooctanoyl-CoA. Reaction R04745. No gene is listed for this step.
20) 3-Oxooctanoyl-CoA <=> Hexanoyl-CoA + Acetyl-CoA. Hexanoyl-CoA + Acetyl-CoA <=> CoA + 3-Oxooctanoyl-CoA (R04747, EC 2.3.1.16). Catalysed by acetyl-CoA acyltransferase: LEPBI_I0511.
21) Hexanoyl-CoA => trans-Hex-2-enoyl-CoA. Hexanoyl-CoA + FAD <=> trans-Hex-2-enoyl-CoA + FADH2 (R04751, EC 1.3.8.7). Catalysed by acyl-CoA dehydrogenase: acdA2, LEPBI_I2302, LEPBI_I3333.
22) trans-Hex-2-enoyl-CoA <=> (S)-Hydroxyhexanoyl-CoA. Reaction R04749. No gene is listed for this step.
23) (S)-Hydroxyhexanoyl-CoA <=> 3-Oxohexanoyl-CoA. Reaction R04748. No gene is listed for this step.
24) 3-Oxohexanoyl-CoA <=> Butanoyl-CoA + Acetyl-CoA. Acetyl-CoA + Butanoyl-CoA <=> CoA + 3-Oxohexanoyl-CoA (R01177, EC 2.3.1.16, 2.3.1.9). Catalysed by acetyl-CoA C-acetyltransferase: fadA2 (LEPBI_I0598), LEPBI_I1790, fadA1 (LEPBI_I3403); acetyl-CoA acyltransferase: LEPBI_I0511.
25) Butanoyl-CoA <=> Crotonoyl-CoA. Butanoyl-CoA + FAD <=> FADH2 + Crotonoyl-CoA (R01175, EC 1.3.8.7). Catalysed by acyl-CoA dehydrogenase: acdA2, LEPBI_I2302, LEPBI_I3333.
26) Crotonoyl-CoA <=> (S)-3-Hydroxybutanoyl-CoA. Reaction R03026. No gene is listed for this step.
27) (S)-3-Hydroxybutanoyl-CoA <=> Acetoacetyl-CoA. Reaction R01975. No gene is listed for this step.
28) Acetoacetyl-CoA <=> Acetyl-CoA. 2 Acetyl-CoA <=> CoA + Acetoacetyl-CoA (R00238, EC 2.3.1.16, 2.3.1.9). Catalysed by acetyl-CoA C-acetyltransferase: fadA2, LEPBI_I1790, fadA1; acetyl-CoA acyltransferase: LEPBI_I0511.

## Further reactions
* Acetoacetyl-[acp] => (3R)-3-Hydroxybutanoyl-[acyl-carrier protein]. (3R)-3-Hydroxybutanoyl-[acyl-carrier protein] + NADP+ <=> Acetoacetyl-[acp] + NADPH + H+ (R04533, EC 1.1.1.100). Catalysed by 3-oxoacyl-[acyl-carrier protein] reductase: fabG4 (LEPBI_I0016), fabG3b (LEPBI_I0050), fabG3a (LEPBI_I1980), fabG (LEPBI_I2590).
* But-2-enoyl-[acyl-carrier protein] => Butyryl-[acp]. Butyryl-[acp] + NAD+ <=> But-2-enoyl-[acyl-carrier protein] + NADH + H+ (R04429, EC 1.3.1.9). Catalysed by enoyl-[acyl-carrier protein] reductase I: LEPBI_I1195.
* But-2-enoyl-[acyl-carrier protein] => Butyryl-[acp]. Butyryl-[acp] + NADP+ <=> But-2-enoyl-[acyl-carrier protein] + NADPH + H+ (R04430, EC 1.3.1.10). Catalysed by enoyl-[acyl-carrier protein] reductase I: LEPBI_I1195.
* 3-Oxohexanoyl-[acp] => (3R)-3-Hydroxyhexanoyl-[acyl-carrier protein]. (3R)-3-Hydroxyhexanoyl-[acyl-carrier protein] + NADP+ <=> 3-Oxohexanoyl-[acp] + NADPH + H+ (R04953, EC 1.1.1.100). Catalysed by 3-oxoacyl-[acyl-carrier protein] reductase: fabG4, fabG3b, fabG3a, fabG.
* trans-Hex-2-enoyl-[acp] => Hexanoyl-[acp]. Hexanoyl-[acp] + NAD+ <=> trans-Hex-2-enoyl-[acp] + NADH + H+ (R04955, EC 1.3.1.9). Catalysed by enoyl-[acyl-carrier protein] reductase I: LEPBI_I1195.
* trans-Hex-2-enoyl-[acp] => Hexanoyl-[acp]. Hexanoyl-[acp] + NADP+ <=> trans-Hex-2-enoyl-[acp] + NADPH + H+ (R04956, EC 1.3.1.10). Catalysed by enoyl-[acyl-carrier protein] reductase I: LEPBI_I1195.
* 3-Oxooctanoyl-[acp] => (3R)-3-Hydroxyoctanoyl-[acyl-carrier protein]. (3R)-3-Hydroxyoctanoyl-[acyl-carrier protein] + NADP+ <=> 3-Oxooctanoyl-[acp] + NADPH + H+ (R04536, EC 1.1.1.100). Catalysed by 3-oxoacyl-[acyl-carrier protein] reductase: fabG4, fabG3b, fabG3a, fabG.
* trans-Oct-2-enoyl-[acp] => Octanoyl-[acp]. Octanoyl-[acp] + NAD+ <=> trans-Oct-2-enoyl-[acp] + NADH + H+ (R04958, EC 1.3.1.9). Catalysed by enoyl-[acyl-carrier protein] reductase I: LEPBI_I1195.
* trans-Oct-2-enoyl-[acp] => Octanoyl-[acp]. Octanoyl-[acp] + NADP+ <=> trans-Oct-2-enoyl-[acp] + NADPH + H+ (R04959, EC 1.3.1.10). Catalysed by enoyl-[acyl-carrier protein] reductase I: LEPBI_I1195.
* 3-Oxodecanoyl-[acp] => (3R)-3-Hydroxydecanoyl-[acyl-carrier protein]. (3R)-3-Hydroxydecanoyl-[acyl-carrier protein] + NADP+ <=> 3-Oxodecanoyl-[acp] + NADPH (R04534, EC 1.1.1.100). Catalysed by 3-oxoacyl-[acyl-carrier protein] reductase: fabG4, fabG3b, fabG3a, fabG.
* trans-Dec-2-enoyl-[acp] => Decanoyl-[acp]. Decanoyl-[acp] + NAD+ <=> trans-Dec-2-enoyl-[acp] + NADH + H+ (R04961, EC 1.3.1.9). Catalysed by enoyl-[acyl-carrier protein] reductase I: LEPBI_I1195.
* trans-Dec-2-enoyl-[acp] => Decanoyl-[acp]. Decanoyl-[acp] + NADP+ <=> trans-Dec-2-enoyl-[acp] + NADPH + H+ (R04962, EC 1.3.1.10). Catalysed by enoyl-[acyl-carrier protein] reductase I: LEPBI_I1195.
* 3-Oxododecanoyl-[acp] => (3R)-3-Hydroxydodecanoyl-[acyl-carrier protein]. (3R)-3-Hydroxydodecanoyl-[acyl-carrier protein] + NADP+ <=> 3-Oxododecanoyl-[acp] + NADPH + H+ (R04964, EC 1.1.1.100). Catalysed by 3-oxoacyl-[acyl-carrier protein] reductase: fabG4, fabG3b, fabG3a, fabG.
* trans-Dodec-2-enoyl-[acp] => Dodecanoyl-[acyl-carrier protein]. Dodecanoyl-[acyl-carrier protein] + NAD+ <=> trans-Dodec-2-enoyl-[acp] + NADH + H+ (R04724, EC 1.3.1.9). Catalysed by enoyl-[acyl-carrier protein] reductase I: LEPBI_I1195.
* trans-Dodec-2-enoyl-[acp] => Dodecanoyl-[acyl-carrier protein]. Dodecanoyl-[acyl-carrier protein] + NADP+ <=> trans-Dodec-2-enoyl-[acp] + NADPH + H+ (R04725, EC 1.3.1.10). Catalysed by enoyl-[acyl-carrier protein] reductase I: LEPBI_I1195.
* 3-Oxotetradecanoyl-[acp] => (3R)-3-Hydroxytetradecanoyl-[acyl-carrier protein]. (3R)-3-Hydroxytetradecanoyl-[acyl-carrier protein] + NADP+ <=> 3-Oxotetradecanoyl-[acp] + NADPH + H+ (R04566, EC 1.1.1.100). Catalysed by 3-oxoacyl-[acyl-carrier protein] reductase: fabG4, fabG3b, fabG3a, fabG.
* trans-Tetradec-2-enoyl-[acp] => Tetradecanoyl-[acp]. Tetradecanoyl-[acp] + NAD+ <=> trans-Tetradec-2-enoyl-[acp] + NADH + H+ (R04966, EC 1.3.1.9). Catalysed by enoyl-[acyl-carrier protein] reductase I: LEPBI_I1195.
* trans-Tetradec-2-enoyl-[acp] => Tetradecanoyl-[acp]. Tetradecanoyl-[acp] + NADP+ <=> trans-Tetradec-2-enoyl-[acp] + NADPH + H+ (R04967, EC 1.3.1.10). Catalysed by enoyl-[acyl-carrier protein] reductase I: LEPBI_I1195.
* 3-Oxohexadecanoyl-[acp] => (3R)-3-Hydroxypalmitoyl-[acyl-carrier protein]. (3R)-3-Hydroxypalmitoyl-[acyl-carrier protein] + NADP+ <=> 3-Oxohexadecanoyl-[acp] + NADPH + H+ (R04543, EC 1.1.1.100). Catalysed by 3-oxoacyl-[acyl-carrier protein] reductase: fabG4, fabG3b, fabG3a, fabG.
* trans-Hexadec-2-enoyl-[acp] => Hexadecanoyl-[acp]. Hexadecanoyl-[acp] + NAD+ <=> trans-Hexadec-2-enoyl-[acp] + NADH + H+ (R04969, EC 1.3.1.9). Catalysed by enoyl-[acyl-carrier protein] reductase I: LEPBI_I1195.
* trans-Hexadec-2-enoyl-[acp] => Hexadecanoyl-[acp]. Hexadecanoyl-[acp] + NADP+ <=> trans-Hexadec-2-enoyl-[acp] + NADPH + H+ (R04970, EC 1.3.1.10). Catalysed by enoyl-[acyl-carrier protein] reductase I: LEPBI_I1195.
* Hexadecanoic acid => Palmitoyl-CoA. ATP + Hexadecanoic acid + CoA <=> AMP + Palmitoyl-CoA + Diphosphate (R01280, EC 6.2.1.3). Catalysed by long-chain-fatty-acid---CoA ligase: LEPBI_I0107, fadD3 (LEPBI_I0337), fadD2 (LEPBI_I1111), LEPBI_I1640, LEPBI_I1879, fadD1 (LEPBI_I2934).
* 3-Oxostearoyl-[acp] => (3R)-3-Hydroxyoctadecanoyl-[acyl-carrier protein]. 3-Oxostearoyl-[acp] + NADPH + H+ <=> (3R)-3-Hydroxyoctadecanoyl-[acyl-carrier protein] + NADP+ (R07763, EC 1.1.1.100). Catalysed by 3-oxoacyl-[acyl-carrier protein] reductase: fabG4, fabG3b, fabG3a, fabG.
* (2E)-Octadecenoyl-[acp] => Octadecanoyl-[acyl-carrier protein]. (2E)-Octadecenoyl-[acp] + NADH + H+ <=> Octadecanoyl-[acyl-carrier protein] + NAD+ (R07765, EC 1.3.1.9). Catalysed by enoyl-[acyl-carrier protein] reductase I: LEPBI_I1195.
* Links Stearoyl-CoA and Oleoyl-CoA. Stearoyl-CoA + 2 Ferrocytochrome b5 + Oxygen + 2 H+ <=> Oleoyl-CoA + 2 Ferricytochrome b5 + 2 H2O (R02222, EC 1.14.19.1). Catalysed by stearoyl-CoA desaturase (Delta-9 desaturase): Acyl-CoA desaturase (LEPBI_I0188), Fatty acid desaturase (LEPBI_I2902).
* Links Stearoyl-CoA and Oleoyl-CoA. Stearoyl-CoA + NADPH + H+ + Oxygen <=> Oleoyl-CoA + NADP+ + 2 H2O (R12048, EC 1.14.19.-). Catalysed by NADPH-dependent stearoyl-CoA 9-desaturase: LEPBI_I3104; stearoyl-CoA 9-desaturase NADPH oxidoreductase: LEPBI_I3105.

This pathway is Fatty acid metabolism - Leptospira biflexa serovar Patoc Patoc 1 (Paris).
KEGG pathway lbi01212
Class: Pathway map

## Modules complete in this genome
* beta-Oxidation, acyl-CoA synthesis (M00086)
